Apolipoprotein A-I (gene APOA1, UniProt P02647, HMDBP01620, locus 11q23-q24); also called Apo-AI, ApoA-I, Apolipoprotein A-I(1-242), Apolipoprotein A1 (part 16 of 36)

Organism: Homo sapiens

Associated metabolites
TG(16:1(9Z)/16:1(9Z)/20:5(5Z,8Z,11Z,14Z,17Z)) (PMID 22576368); TG(16:1(9Z)/16:1(9Z)/22:5(7Z,10Z,13Z,16Z,19Z)) (PMID 22576368); TG(16:1(9Z)/16:1(9Z)/22:6(4Z,7Z,10Z,13Z,16Z,19Z)) (PMID 22576368); TG(16:1(9Z)/16:1(9Z)/O-18:0) (PMID 22576368); TG(16:1(9Z)/18:1(11Z)/16:1(9Z)) (PMID 22576368); TG(16:1(9Z)/18:1(11Z)/18:1(11Z)) (PMID 22576368); TG(16:1(9Z)/18:1(11Z)/18:1(9Z)) (PMID 22576368); TG(16:1(9Z)/18:1(11Z)/20:1(11Z)) (PMID 22576368); TG(16:1(9Z)/18:1(11Z)/20:3(5Z,8Z,11Z)) (PMID 22576368); TG(16:1(9Z)/18:1(11Z)/22:1(13Z)) (PMID 22576368); TG(16:1(9Z)/18:1(11Z)/24:1(15Z)) (PMID 22576368); TG(16:1(9Z)/18:1(11Z)/18:2(9Z,12Z)) (PMID 22576368); TG(16:1(9Z)/18:1(11Z)/18:3(6Z,9Z,12Z)) (PMID 22576368); TG(16:1(9Z)/18:1(11Z)/20:2n6) (PMID 22576368); TG(16:1(9Z)/18:1(11Z)/20:3n6) (PMID 22576368); TG(16:1(9Z)/18:1(11Z)/20:4(5Z,8Z,11Z,14Z)) (PMID 22576368); TG(16:1(9Z)/18:1(11Z)/22:2(13Z,16Z)) (PMID 22576368); TG(16:1(9Z)/18:1(11Z)/22:4(7Z,10Z,13Z,16Z)) (PMID 22576368); TG(16:1(9Z)/18:1(11Z)/22:5(4Z,7Z,10Z,13Z,16Z)) (PMID 22576368); TG(16:1(9Z)/18:1(11Z)/18:3(9Z,12Z,15Z)) (PMID 22576368); TG(16:1(9Z)/18:1(11Z)/18:4(6Z,9Z,12Z,15Z)) (PMID 22576368); TG(16:1(9Z)/18:1(11Z)/20:4(8Z,11Z,14Z,17Z)) (PMID 22576368); TG(16:1(9Z)/18:1(11Z)/20:5(5Z,8Z,11Z,14Z,17Z)) (PMID 22576368); TG(16:1(9Z)/18:1(11Z)/22:5(7Z,10Z,13Z,16Z,19Z)) (PMID 22576368); TG(16:1(9Z)/18:1(11Z)/22:6(4Z,7Z,10Z,13Z,16Z,19Z)) (PMID 22576368); TG(16:1(9Z)/18:1(11Z)/O-18:0) (PMID 22576368); TG(16:1(9Z)/18:1(9Z)/16:1(9Z)) (PMID 22576368); TG(16:1(9Z)/18:1(9Z)/18:1(11Z)) (PMID 22576368); TG(16:1(9Z)/18:1(9Z)/20:3(5Z,8Z,11Z)) (PMID 22576368); TG(16:1(9Z)/18:1(9Z)/22:1(13Z)) (PMID 22576368); TG(16:1(9Z)/18:1(9Z)/24:1(15Z)) (PMID 22576368); TG(16:1(9Z)/18:1(9Z)/18:3(6Z,9Z,12Z)) (PMID 22576368); TG(16:1(9Z)/18:1(9Z)/20:2n6) (PMID 22576368); TG(16:1(9Z)/18:1(9Z)/20:3n6) (PMID 22576368); TG(16:1(9Z)/18:1(9Z)/22:2(13Z,16Z)) (PMID 22576368); TG(16:1(9Z)/18:1(9Z)/22:4(7Z,10Z,13Z,16Z)) (PMID 22576368); TG(16:1(9Z)/18:1(9Z)/22:5(4Z,7Z,10Z,13Z,16Z)) (PMID 22576368); TG(16:1(9Z)/18:1(9Z)/18:3(9Z,12Z,15Z)) (PMID 22576368); TG(16:1(9Z)/18:1(9Z)/18:4(6Z,9Z,12Z,15Z)) (PMID 22576368); TG(16:1(9Z)/18:1(9Z)/20:4(8Z,11Z,14Z,17Z)) (PMID 22576368); TG(16:1(9Z)/18:1(9Z)/20:5(5Z,8Z,11Z,14Z,17Z)) (PMID 22576368); TG(16:1(9Z)/18:1(9Z)/22:5(7Z,10Z,13Z,16Z,19Z)) (PMID 22576368); TG(16:1(9Z)/18:1(9Z)/22:6(4Z,7Z,10Z,13Z,16Z,19Z)) (PMID 22576368); TG(16:1(9Z)/18:1(9Z)/O-18:0) (PMID 22576368); TG(16:1(9Z)/20:1(11Z)/16:1(9Z)) (PMID 22576368); TG(16:1(9Z)/20:1(11Z)/18:1(11Z)) (PMID 22576368); TG(16:1(9Z)/20:1(11Z)/18:1(9Z)) (PMID 22576368); TG(16:1(9Z)/20:1(11Z)/20:3(5Z,8Z,11Z)) (PMID 22576368); TG(16:1(9Z)/20:1(11Z)/22:1(13Z)) (PMID 22576368); TG(16:1(9Z)/20:1(11Z)/24:1(15Z)) (PMID 22576368); TG(16:1(9Z)/20:1(11Z)/18:2(9Z,12Z)) (PMID 22576368); TG(16:1(9Z)/20:1(11Z)/18:3(6Z,9Z,12Z)) (PMID 22576368); TG(16:1(9Z)/20:1(11Z)/20:2n6) (PMID 22576368); TG(16:1(9Z)/20:1(11Z)/20:3n6) (PMID 22576368); TG(16:1(9Z)/20:1(11Z)/22:2(13Z,16Z)) (PMID 22576368); TG(16:1(9Z)/20:1(11Z)/22:4(7Z,10Z,13Z,16Z)) (PMID 22576368); TG(16:1(9Z)/20:1(11Z)/22:5(4Z,7Z,10Z,13Z,16Z)) (PMID 22576368); TG(16:1(9Z)/20:1(11Z)/18:3(9Z,12Z,15Z)) (PMID 22576368); TG(16:1(9Z)/20:1(11Z)/18:4(6Z,9Z,12Z,15Z)) (PMID 22576368); TG(16:1(9Z)/20:1(11Z)/20:4(8Z,11Z,14Z,17Z)) (PMID 22576368); TG(16:1(9Z)/20:1(11Z)/20:5(5Z,8Z,11Z,14Z,17Z)) (PMID 22576368); TG(16:1(9Z)/20:1(11Z)/22:5(7Z,10Z,13Z,16Z,19Z)) (PMID 22576368); TG(16:1(9Z)/20:1(11Z)/22:6(4Z,7Z,10Z,13Z,16Z,19Z)) (PMID 22576368); TG(16:1(9Z)/20:1(11Z)/O-18:0) (PMID 22576368); TG(16:1(9Z)/20:3(5Z,8Z,11Z)/16:1(9Z)) (PMID 22576368); TG(16:1(9Z)/20:3(5Z,8Z,11Z)/18:1(11Z)) (PMID 22576368); TG(16:1(9Z)/20:3(5Z,8Z,11Z)/18:1(9Z)) (PMID 22576368); TG(16:1(9Z)/20:3(5Z,8Z,11Z)/20:1(11Z)) (PMID 22576368); TG(16:1(9Z)/20:3(5Z,8Z,11Z)/20:3(5Z,8Z,11Z)) (PMID 22576368); TG(16:1(9Z)/20:3(5Z,8Z,11Z)/22:1(13Z)) (PMID 22576368); TG(16:1(9Z)/20:3(5Z,8Z,11Z)/24:1(15Z)) (PMID 22576368); TG(16:1(9Z)/20:3(5Z,8Z,11Z)/18:2(9Z,12Z)) (PMID 22576368); TG(16:1(9Z)/20:3(5Z,8Z,11Z)/18:3(6Z,9Z,12Z)) (PMID 22576368); TG(16:1(9Z)/20:3(5Z,8Z,11Z)/20:2n6) (PMID 22576368); TG(16:1(9Z)/20:3(5Z,8Z,11Z)/20:3n6) (PMID 22576368); TG(16:1(9Z)/20:3(5Z,8Z,11Z)/20:4(5Z,8Z,11Z,14Z)) (PMID 22576368); TG(16:1(9Z)/20:3(5Z,8Z,11Z)/22:2(13Z,16Z)) (PMID 22576368); TG(16:1(9Z)/20:3(5Z,8Z,11Z)/22:4(7Z,10Z,13Z,16Z)) (PMID 22576368); TG(16:1(9Z)/20:3(5Z,8Z,11Z)/22:5(4Z,7Z,10Z,13Z,16Z)) (PMID 22576368); TG(16:1(9Z)/20:3(5Z,8Z,11Z)/18:3(9Z,12Z,15Z)) (PMID 22576368); TG(16:1(9Z)/20:3(5Z,8Z,11Z)/18:4(6Z,9Z,12Z,15Z)) (PMID 22576368); TG(16:1(9Z)/20:3(5Z,8Z,11Z)/20:4(8Z,11Z,14Z,17Z)) (PMID 22576368); TG(16:1(9Z)/20:3(5Z,8Z,11Z)/20:5(5Z,8Z,11Z,14Z,17Z)) (PMID 22576368); TG(16:1(9Z)/20:3(5Z,8Z,11Z)/22:5(7Z,10Z,13Z,16Z,19Z)) (PMID 22576368); TG(16:1(9Z)/20:3(5Z,8Z,11Z)/22:6(4Z,7Z,10Z,13Z,16Z,19Z)) (PMID 22576368); TG(16:1(9Z)/20:3(5Z,8Z,11Z)/O-18:0) (PMID 22576368); TG(16:1(9Z)/22:1(13Z)/16:1(9Z)) (PMID 22576368); TG(16:1(9Z)/22:1(13Z)/18:1(11Z)) (PMID 22576368); TG(16:1(9Z)/22:1(13Z)/18:1(9Z)) (PMID 22576368); TG(16:1(9Z)/22:1(13Z)/20:1(11Z)) (PMID 22576368); TG(16:1(9Z)/22:1(13Z)/20:3(5Z,8Z,11Z)) (PMID 22576368); TG(16:1(9Z)/22:1(13Z)/22:1(13Z)) (PMID 22576368); TG(16:1(9Z)/22:1(13Z)/24:1(15Z)) (PMID 22576368); TG(16:1(9Z)/22:1(13Z)/18:2(9Z,12Z)) (PMID 22576368); TG(16:1(9Z)/22:1(13Z)/18:3(6Z,9Z,12Z)) (PMID 22576368); TG(16:1(9Z)/22:1(13Z)/20:2n6) (PMID 22576368); TG(16:1(9Z)/22:1(13Z)/20:3n6) (PMID 22576368); TG(16:1(9Z)/22:1(13Z)/20:4(5Z,8Z,11Z,14Z)) (PMID 22576368); TG(16:1(9Z)/22:1(13Z)/22:2(13Z,16Z)) (PMID 22576368); TG(16:1(9Z)/22:1(13Z)/22:4(7Z,10Z,13Z,16Z)) (PMID 22576368); TG(16:1(9Z)/22:1(13Z)/22:5(4Z,7Z,10Z,13Z,16Z)) (PMID 22576368); TG(16:1(9Z)/22:1(13Z)/18:3(9Z,12Z,15Z)) (PMID 22576368); TG(16:1(9Z)/22:1(13Z)/18:4(6Z,9Z,12Z,15Z)) (PMID 22576368); TG(16:1(9Z)/22:1(13Z)/20:4(8Z,11Z,14Z,17Z)) (PMID 22576368); TG(16:1(9Z)/22:1(13Z)/20:5(5Z,8Z,11Z,14Z,17Z)) (PMID 22576368); TG(16:1(9Z)/22:1(13Z)/22:5(7Z,10Z,13Z,16Z,19Z)) (PMID 22576368); TG(16:1(9Z)/22:1(13Z)/22:6(4Z,7Z,10Z,13Z,16Z,19Z)) (PMID 22576368); TG(16:1(9Z)/22:1(13Z)/O-18:0) (PMID 22576368); TG(16:1(9Z)/24:1(15Z)/16:1(9Z)) (PMID 22576368); TG(16:1(9Z)/24:1(15Z)/18:1(11Z)) (PMID 22576368); TG(16:1(9Z)/24:1(15Z)/18:1(9Z)) (PMID 22576368); TG(16:1(9Z)/24:1(15Z)/20:1(11Z)) (PMID 22576368); TG(16:1(9Z)/24:1(15Z)/20:3(5Z,8Z,11Z)) (PMID 22576368); TG(16:1(9Z)/24:1(15Z)/22:1(13Z)) (PMID 22576368); TG(16:1(9Z)/24:1(15Z)/24:1(15Z)) (PMID 22576368); TG(16:1(9Z)/24:1(15Z)/18:2(9Z,12Z)) (PMID 22576368); TG(16:1(9Z)/24:1(15Z)/18:3(6Z,9Z,12Z)) (PMID 22576368); TG(16:1(9Z)/24:1(15Z)/20:2n6) (PMID 22576368); TG(16:1(9Z)/24:1(15Z)/20:3n6) (PMID 22576368); TG(16:1(9Z)/24:1(15Z)/20:4(5Z,8Z,11Z,14Z)) (PMID 22576368); TG(16:1(9Z)/24:1(15Z)/22:2(13Z,16Z)) (PMID 22576368); TG(16:1(9Z)/24:1(15Z)/22:4(7Z,10Z,13Z,16Z)) (PMID 22576368); TG(16:1(9Z)/24:1(15Z)/22:5(4Z,7Z,10Z,13Z,16Z)) (PMID 22576368); TG(16:1(9Z)/24:1(15Z)/18:3(9Z,12Z,15Z)) (PMID 22576368); TG(16:1(9Z)/24:1(15Z)/18:4(6Z,9Z,12Z,15Z)) (PMID 22576368); TG(16:1(9Z)/24:1(15Z)/20:4(8Z,11Z,14Z,17Z)) (PMID 22576368); TG(16:1(9Z)/24:1(15Z)/20:5(5Z,8Z,11Z,14Z,17Z)) (PMID 22576368); TG(16:1(9Z)/24:1(15Z)/22:5(7Z,10Z,13Z,16Z,19Z)) (PMID 22576368); TG(16:1(9Z)/24:1(15Z)/22:6(4Z,7Z,10Z,13Z,16Z,19Z)) (PMID 22576368); TG(16:1(9Z)/24:1(15Z)/O-18:0) (PMID 22576368); TG(16:1(9Z)/18:2(9Z,12Z)/16:1(9Z)) (PMID 22576368); TG(16:1(9Z)/18:2(9Z,12Z)/18:1(11Z)) (PMID 22576368); TG(16:1(9Z)/18:2(9Z,12Z)/18:1(9Z)) (PMID 22576368); TG(16:1(9Z)/18:2(9Z,12Z)/20:3(5Z,8Z,11Z)) (PMID 22576368); TG(16:1(9Z)/18:2(9Z,12Z)/22:1(13Z)) (PMID 22576368); TG(16:1(9Z)/18:2(9Z,12Z)/24:1(15Z)) (PMID 22576368); TG(16:1(9Z)/18:2(9Z,12Z)/18:3(6Z,9Z,12Z)) (PMID 22576368); TG(16:1(9Z)/18:2(9Z,12Z)/20:2n6) (PMID 22576368); TG(16:1(9Z)/18:2(9Z,12Z)/20:3n6) (PMID 22576368); TG(16:1(9Z)/18:2(9Z,12Z)/22:2(13Z,16Z)) (PMID 22576368); TG(16:1(9Z)/18:2(9Z,12Z)/22:4(7Z,10Z,13Z,16Z)) (PMID 22576368); TG(16:1(9Z)/18:2(9Z,12Z)/22:5(4Z,7Z,10Z,13Z,16Z)) (PMID 22576368); TG(16:1(9Z)/18:2(9Z,12Z)/18:3(9Z,12Z,15Z)) (PMID 22576368); TG(16:1(9Z)/18:2(9Z,12Z)/18:4(6Z,9Z,12Z,15Z)) (PMID 22576368); TG(16:1(9Z)/18:2(9Z,12Z)/20:4(8Z,11Z,14Z,17Z)) (PMID 22576368); TG(16:1(9Z)/18:2(9Z,12Z)/20:5(5Z,8Z,11Z,14Z,17Z)) (PMID 22576368); TG(16:1(9Z)/18:2(9Z,12Z)/22:5(7Z,10Z,13Z,16Z,19Z)) (PMID 22576368); TG(16:1(9Z)/18:2(9Z,12Z)/22:6(4Z,7Z,10Z,13Z,16Z,19Z)) (PMID 22576368); TG(16:1(9Z)/18:2(9Z,12Z)/O-18:0) (PMID 22576368); TG(16:1(9Z)/18:3(6Z,9Z,12Z)/16:1(9Z)) (PMID 22576368); TG(16:1(9Z)/18:3(6Z,9Z,12Z)/18:1(11Z)) (PMID 22576368); TG(16:1(9Z)/18:3(6Z,9Z,12Z)/18:1(9Z)) (PMID 22576368); TG(16:1(9Z)/18:3(6Z,9Z,12Z)/20:1(11Z)) (PMID 22576368); TG(16:1(9Z)/18:3(6Z,9Z,12Z)/20:3(5Z,8Z,11Z)) (PMID 22576368); TG(16:1(9Z)/18:3(6Z,9Z,12Z)/22:1(13Z)) (PMID 22576368); TG(16:1(9Z)/18:3(6Z,9Z,12Z)/24:1(15Z)) (PMID 22576368); TG(16:1(9Z)/18:3(6Z,9Z,12Z)/18:2(9Z,12Z)) (PMID 22576368); TG(16:1(9Z)/18:3(6Z,9Z,12Z)/18:3(6Z,9Z,12Z)) (PMID 22576368); TG(16:1(9Z)/18:3(6Z,9Z,12Z)/20:2n6) (PMID 22576368); TG(16:1(9Z)/18:3(6Z,9Z,12Z)/20:3n6) (PMID 22576368); TG(16:1(9Z)/18:3(6Z,9Z,12Z)/20:4(5Z,8Z,11Z,14Z)) (PMID 22576368); TG(16:1(9Z)/18:3(6Z,9Z,12Z)/22:2(13Z,16Z)) (PMID 22576368); TG(16:1(9Z)/18:3(6Z,9Z,12Z)/22:4(7Z,10Z,13Z,16Z)) (PMID 22576368); TG(16:1(9Z)/18:3(6Z,9Z,12Z)/22:5(4Z,7Z,10Z,13Z,16Z)) (PMID 22576368); TG(16:1(9Z)/18:3(6Z,9Z,12Z)/18:3(9Z,12Z,15Z)) (PMID 22576368); TG(16:1(9Z)/18:3(6Z,9Z,12Z)/18:4(6Z,9Z,12Z,15Z)) (PMID 22576368); TG(16:1(9Z)/18:3(6Z,9Z,12Z)/20:4(8Z,11Z,14Z,17Z)) (PMID 22576368); TG(16:1(9Z)/18:3(6Z,9Z,12Z)/20:5(5Z,8Z,11Z,14Z,17Z)) (PMID 22576368); TG(16:1(9Z)/18:3(6Z,9Z,12Z)/22:5(7Z,10Z,13Z,16Z,19Z)) (PMID 22576368); TG(16:1(9Z)/18:3(6Z,9Z,12Z)/22:6(4Z,7Z,10Z,13Z,16Z,19Z)) (PMID 22576368); TG(16:1(9Z)/18:3(6Z,9Z,12Z)/O-18:0) (PMID 22576368); TG(16:1(9Z)/20:2n6/16:1(9Z)) (PMID 22576368); TG(16:1(9Z)/20:2n6/18:1(11Z)) (PMID 22576368); TG(16:1(9Z)/20:2n6/18:1(9Z)) (PMID 22576368); TG(16:1(9Z)/20:2n6/20:1(11Z)) (PMID 22576368); TG(16:1(9Z)/20:2n6/20:3(5Z,8Z,11Z)) (PMID 22576368); TG(16:1(9Z)/20:2n6/22:1(13Z)) (PMID 22576368); TG(16:1(9Z)/20:2n6/24:1(15Z)) (PMID 22576368); TG(16:1(9Z)/20:2n6/18:2(9Z,12Z)) (PMID 22576368); TG(16:1(9Z)/20:2n6/18:3(6Z,9Z,12Z)) (PMID 22576368); TG(16:1(9Z)/20:2n6/20:2n6) (PMID 22576368); TG(16:1(9Z)/20:2n6/20:3n6) (PMID 22576368); TG(16:1(9Z)/20:2n6/20:4(5Z,8Z,11Z,14Z)) (PMID 22576368); TG(16:1(9Z)/20:2n6/22:2(13Z,16Z)) (PMID 22576368); TG(16:1(9Z)/20:2n6/22:4(7Z,10Z,13Z,16Z)) (PMID 22576368); TG(16:1(9Z)/20:2n6/22:5(4Z,7Z,10Z,13Z,16Z)) (PMID 22576368); TG(16:1(9Z)/20:2n6/18:3(9Z,12Z,15Z)) (PMID 22576368); TG(16:1(9Z)/20:2n6/18:4(6Z,9Z,12Z,15Z)) (PMID 22576368); TG(16:1(9Z)/20:2n6/20:4(8Z,11Z,14Z,17Z)) (PMID 22576368); TG(16:1(9Z)/20:2n6/20:5(5Z,8Z,11Z,14Z,17Z)) (PMID 22576368); TG(16:1(9Z)/20:2n6/22:5(7Z,10Z,13Z,16Z,19Z)) (PMID 22576368); TG(16:1(9Z)/20:2n6/22:6(4Z,7Z,10Z,13Z,16Z,19Z)) (PMID 22576368); TG(16:1(9Z)/20:2n6/O-18:0) (PMID 22576368); TG(16:1(9Z)/20:3n6/16:1(9Z)) (PMID 22576368); TG(16:1(9Z)/20:3n6/18:1(11Z)) (PMID 22576368); TG(16:1(9Z)/20:3n6/18:1(9Z)) (PMID 22576368); TG(16:1(9Z)/20:3n6/20:1(11Z)) (PMID 22576368); TG(16:1(9Z)/20:3n6/20:3(5Z,8Z,11Z)) (PMID 22576368); TG(16:1(9Z)/20:3n6/22:1(13Z)) (PMID 22576368); TG(16:1(9Z)/20:3n6/24:1(15Z)) (PMID 22576368); TG(16:1(9Z)/20:3n6/18:2(9Z,12Z)) (PMID 22576368); TG(16:1(9Z)/20:3n6/18:3(6Z,9Z,12Z)) (PMID 22576368); TG(16:1(9Z)/20:3n6/20:2n6) (PMID 22576368); TG(16:1(9Z)/20:3n6/20:3n6) (PMID 22576368); TG(16:1(9Z)/20:3n6/20:4(5Z,8Z,11Z,14Z)) (PMID 22576368); TG(16:1(9Z)/20:3n6/22:2(13Z,16Z)) (PMID 22576368); TG(16:1(9Z)/20:3n6/22:4(7Z,10Z,13Z,16Z)) (PMID 22576368); TG(16:1(9Z)/20:3n6/22:5(4Z,7Z,10Z,13Z,16Z)) (PMID 22576368); TG(16:1(9Z)/20:3n6/18:3(9Z,12Z,15Z)) (PMID 22576368); TG(16:1(9Z)/20:3n6/18:4(6Z,9Z,12Z,15Z)) (PMID 22576368); TG(16:1(9Z)/20:3n6/20:4(8Z,11Z,14Z,17Z)) (PMID 22576368); TG(16:1(9Z)/20:3n6/20:5(5Z,8Z,11Z,14Z,17Z)) (PMID 22576368); TG(16:1(9Z)/20:3n6/22:5(7Z,10Z,13Z,16Z,19Z)) (PMID 22576368); TG(16:1(9Z)/20:3n6/22:6(4Z,7Z,10Z,13Z,16Z,19Z)) (PMID 22576368); TG(16:1(9Z)/20:3n6/O-18:0) (PMID 22576368); TG(16:1(9Z)/20:4(5Z,8Z,11Z,14Z)/16:1(9Z)) (PMID 22576368); TG(16:1(9Z)/20:4(5Z,8Z,11Z,14Z)/18:1(11Z)) (PMID 22576368); TG(16:1(9Z)/20:4(5Z,8Z,11Z,14Z)/18:1(9Z)) (PMID 22576368); TG(16:1(9Z)/20:4(5Z,8Z,11Z,14Z)/20:1(11Z)) (PMID 22576368); TG(16:1(9Z)/20:4(5Z,8Z,11Z,14Z)/20:3(5Z,8Z,11Z)) (PMID 22576368); TG(16:1(9Z)/20:4(5Z,8Z,11Z,14Z)/22:1(13Z)) (PMID 22576368); TG(16:1(9Z)/20:4(5Z,8Z,11Z,14Z)/24:1(15Z)) (PMID 22576368); TG(16:1(9Z)/20:4(5Z,8Z,11Z,14Z)/18:2(9Z,12Z)) (PMID 22576368); TG(16:1(9Z)/20:4(5Z,8Z,11Z,14Z)/18:3(6Z,9Z,12Z)) (PMID 22576368); TG(16:1(9Z)/20:4(5Z,8Z,11Z,14Z)/20:2n6) (PMID 22576368); TG(16:1(9Z)/20:4(5Z,8Z,11Z,14Z)/20:3n6) (PMID 22576368); TG(16:1(9Z)/20:4(5Z,8Z,11Z,14Z)/22:2(13Z,16Z)) (PMID 22576368); TG(16:1(9Z)/20:4(5Z,8Z,11Z,14Z)/22:4(7Z,10Z,13Z,16Z)) (PMID 22576368); TG(16:1(9Z)/20:4(5Z,8Z,11Z,14Z)/22:5(4Z,7Z,10Z,13Z,16Z)) (PMID 22576368); TG(16:1(9Z)/20:4(5Z,8Z,11Z,14Z)/18:3(9Z,12Z,15Z)) (PMID 22576368); TG(16:1(9Z)/20:4(5Z,8Z,11Z,14Z)/18:4(6Z,9Z,12Z,15Z)) (PMID 22576368); TG(16:1(9Z)/20:4(5Z,8Z,11Z,14Z)/20:4(8Z,11Z,14Z,17Z)) (PMID 22576368); TG(16:1(9Z)/20:4(5Z,8Z,11Z,14Z)/20:5(5Z,8Z,11Z,14Z,17Z)) (PMID 22576368); TG(16:1(9Z)/20:4(5Z,8Z,11Z,14Z)/22:5(7Z,10Z,13Z,16Z,19Z)) (PMID 22576368); TG(16:1(9Z)/20:4(5Z,8Z,11Z,14Z)/22:6(4Z,7Z,10Z,13Z,16Z,19Z)) (PMID 22576368); TG(16:1(9Z)/20:4(5Z,8Z,11Z,14Z)/O-18:0) (PMID 22576368); TG(16:1(9Z)/22:2(13Z,16Z)/16:1(9Z)) (PMID 22576368); TG(16:1(9Z)/22:2(13Z,16Z)/18:1(11Z)) (PMID 22576368); TG(16:1(9Z)/22:2(13Z,16Z)/18:1(9Z)) (PMID 22576368); TG(16:1(9Z)/22:2(13Z,16Z)/20:1(11Z)) (PMID 22576368); TG(16:1(9Z)/22:2(13Z,16Z)/20:3(5Z,8Z,11Z)) (PMID 22576368); TG(16:1(9Z)/22:2(13Z,16Z)/22:1(13Z)) (PMID 22576368); TG(16:1(9Z)/22:2(13Z,16Z)/24:1(15Z)) (PMID 22576368); TG(16:1(9Z)/22:2(13Z,16Z)/18:2(9Z,12Z)) (PMID 22576368); TG(16:1(9Z)/22:2(13Z,16Z)/18:3(6Z,9Z,12Z)) (PMID 22576368); TG(16:1(9Z)/22:2(13Z,16Z)/20:2n6) (PMID 22576368); TG(16:1(9Z)/22:2(13Z,16Z)/20:3n6) (PMID 22576368); TG(16:1(9Z)/22:2(13Z,16Z)/20:4(5Z,8Z,11Z,14Z)) (PMID 22576368); TG(16:1(9Z)/22:2(13Z,16Z)/22:2(13Z,16Z)) (PMID 22576368); TG(16:1(9Z)/22:2(13Z,16Z)/22:4(7Z,10Z,13Z,16Z)) (PMID 22576368); TG(16:1(9Z)/22:2(13Z,16Z)/22:5(4Z,7Z,10Z,13Z,16Z)) (PMID 22576368); TG(16:1(9Z)/22:2(13Z,16Z)/18:3(9Z,12Z,15Z)) (PMID 22576368); TG(16:1(9Z)/22:2(13Z,16Z)/18:4(6Z,9Z,12Z,15Z)) (PMID 22576368); TG(16:1(9Z)/22:2(13Z,16Z)/20:4(8Z,11Z,14Z,17Z)) (PMID 22576368); TG(16:1(9Z)/22:2(13Z,16Z)/20:5(5Z,8Z,11Z,14Z,17Z)) (PMID 22576368); TG(16:1(9Z)/22:2(13Z,16Z)/22:5(7Z,10Z,13Z,16Z,19Z)) (PMID 22576368); TG(16:1(9Z)/22:2(13Z,16Z)/22:6(4Z,7Z,10Z,13Z,16Z,19Z)) (PMID 22576368); TG(16:1(9Z)/22:2(13Z,16Z)/O-18:0) (PMID 22576368); TG(16:1(9Z)/22:4(7Z,10Z,13Z,16Z)/16:1(9Z)) (PMID 22576368); TG(16:1(9Z)/22:4(7Z,10Z,13Z,16Z)/18:1(11Z)) (PMID 22576368); TG(16:1(9Z)/22:4(7Z,10Z,13Z,16Z)/18:1(9Z)) (PMID 22576368); TG(16:1(9Z)/22:4(7Z,10Z,13Z,16Z)/20:1(11Z)) (PMID 22576368); TG(16:1(9Z)/22:4(7Z,10Z,13Z,16Z)/20:3(5Z,8Z,11Z)) (PMID 22576368); TG(16:1(9Z)/22:4(7Z,10Z,13Z,16Z)/22:1(13Z)) (PMID 22576368); TG(16:1(9Z)/22:4(7Z,10Z,13Z,16Z)/24:1(15Z)) (PMID 22576368); TG(16:1(9Z)/22:4(7Z,10Z,13Z,16Z)/18:2(9Z,12Z)) (PMID 22576368); TG(16:1(9Z)/22:4(7Z,10Z,13Z,16Z)/18:3(6Z,9Z,12Z)) (PMID 22576368); TG(16:1(9Z)/22:4(7Z,10Z,13Z,16Z)/20:2n6) (PMID 22576368); TG(16:1(9Z)/22:4(7Z,10Z,13Z,16Z)/20:3n6) (PMID 22576368); TG(16:1(9Z)/22:4(7Z,10Z,13Z,16Z)/20:4(5Z,8Z,11Z,14Z)) (PMID 22576368); TG(16:1(9Z)/22:4(7Z,10Z,13Z,16Z)/22:2(13Z,16Z)) (PMID 22576368); TG(16:1(9Z)/22:4(7Z,10Z,13Z,16Z)/22:4(7Z,10Z,13Z,16Z)) (PMID 22576368); TG(16:1(9Z)/22:4(7Z,10Z,13Z,16Z)/22:5(4Z,7Z,10Z,13Z,16Z)) (PMID 22576368); TG(16:1(9Z)/22:4(7Z,10Z,13Z,16Z)/18:3(9Z,12Z,15Z)) (PMID 22576368); TG(16:1(9Z)/22:4(7Z,10Z,13Z,16Z)/18:4(6Z,9Z,12Z,15Z)) (PMID 22576368); TG(16:1(9Z)/22:4(7Z,10Z,13Z,16Z)/20:4(8Z,11Z,14Z,17Z)) (PMID 22576368); TG(16:1(9Z)/22:4(7Z,10Z,13Z,16Z)/20:5(5Z,8Z,11Z,14Z,17Z)) (PMID 22576368); TG(16:1(9Z)/22:4(7Z,10Z,13Z,16Z)/22:5(7Z,10Z,13Z,16Z,19Z)) (PMID 22576368); TG(16:1(9Z)/22:4(7Z,10Z,13Z,16Z)/22:6(4Z,7Z,10Z,13Z,16Z,19Z)) (PMID 22576368); TG(16:1(9Z)/22:4(7Z,10Z,13Z,16Z)/O-18:0) (PMID 22576368); TG(16:1(9Z)/22:5(4Z,7Z,10Z,13Z,16Z)/16:1(9Z)) (PMID 22576368); TG(16:1(9Z)/22:5(4Z,7Z,10Z,13Z,16Z)/18:1(11Z)) (PMID 22576368); TG(16:1(9Z)/22:5(4Z,7Z,10Z,13Z,16Z)/18:1(9Z)) (PMID 22576368); TG(16:1(9Z)/22:5(4Z,7Z,10Z,13Z,16Z)/20:1(11Z)) (PMID 22576368); TG(16:1(9Z)/22:5(4Z,7Z,10Z,13Z,16Z)/20:3(5Z,8Z,11Z)) (PMID 22576368); TG(16:1(9Z)/22:5(4Z,7Z,10Z,13Z,16Z)/22:1(13Z)) (PMID 22576368); TG(16:1(9Z)/22:5(4Z,7Z,10Z,13Z,16Z)/24:1(15Z)) (PMID 22576368); TG(16:1(9Z)/22:5(4Z,7Z,10Z,13Z,16Z)/18:2(9Z,12Z)) (PMID 22576368); TG(16:1(9Z)/22:5(4Z,7Z,10Z,13Z,16Z)/18:3(6Z,9Z,12Z)) (PMID 22576368); TG(16:1(9Z)/22:5(4Z,7Z,10Z,13Z,16Z)/20:2n6) (PMID 22576368); TG(16:1(9Z)/22:5(4Z,7Z,10Z,13Z,16Z)/20:3n6) (PMID 22576368); TG(16:1(9Z)/22:5(4Z,7Z,10Z,13Z,16Z)/20:4(5Z,8Z,11Z,14Z)) (PMID 22576368); TG(16:1(9Z)/22:5(4Z,7Z,10Z,13Z,16Z)/22:2(13Z,16Z)) (PMID 22576368); TG(16:1(9Z)/22:5(4Z,7Z,10Z,13Z,16Z)/22:4(7Z,10Z,13Z,16Z)) (PMID 22576368); TG(16:1(9Z)/22:5(4Z,7Z,10Z,13Z,16Z)/22:5(4Z,7Z,10Z,13Z,16Z)) (PMID 22576368); TG(16:1(9Z)/22:5(4Z,7Z,10Z,13Z,16Z)/18:3(9Z,12Z,15Z)) (PMID 22576368); TG(16:1(9Z)/22:5(4Z,7Z,10Z,13Z,16Z)/18:4(6Z,9Z,12Z,15Z)) (PMID 22576368); TG(16:1(9Z)/22:5(4Z,7Z,10Z,13Z,16Z)/20:4(8Z,11Z,14Z,17Z)) (PMID 22576368); TG(16:1(9Z)/22:5(4Z,7Z,10Z,13Z,16Z)/20:5(5Z,8Z,11Z,14Z,17Z)) (PMID 22576368); TG(16:1(9Z)/22:5(4Z,7Z,10Z,13Z,16Z)/22:5(7Z,10Z,13Z,16Z,19Z)) (PMID 22576368); TG(16:1(9Z)/22:5(4Z,7Z,10Z,13Z,16Z)/22:6(4Z,7Z,10Z,13Z,16Z,19Z)) (PMID 22576368); TG(16:1(9Z)/22:5(4Z,7Z,10Z,13Z,16Z)/O-18:0) (PMID 22576368); TG(16:1(9Z)/18:3(9Z,12Z,15Z)/16:1(9Z)) (PMID 22576368); TG(16:1(9Z)/18:3(9Z,12Z,15Z)/18:1(11Z)) (PMID 22576368); TG(16:1(9Z)/18:3(9Z,12Z,15Z)/18:1(9Z)) (PMID 22576368); TG(16:1(9Z)/18:3(9Z,12Z,15Z)/20:1(11Z)) (PMID 22576368); TG(16:1(9Z)/18:3(9Z,12Z,15Z)/20:3(5Z,8Z,11Z)) (PMID 22576368); TG(16:1(9Z)/18:3(9Z,12Z,15Z)/22:1(13Z)) (PMID 22576368); TG(16:1(9Z)/18:3(9Z,12Z,15Z)/24:1(15Z)) (PMID 22576368); TG(16:1(9Z)/18:3(9Z,12Z,15Z)/18:2(9Z,12Z)) (PMID 22576368); TG(16:1(9Z)/18:3(9Z,12Z,15Z)/18:3(6Z,9Z,12Z)) (PMID 22576368); TG(16:1(9Z)/18:3(9Z,12Z,15Z)/20:2n6) (PMID 22576368); TG(16:1(9Z)/18:3(9Z,12Z,15Z)/20:3n6) (PMID 22576368); TG(16:1(9Z)/18:3(9Z,12Z,15Z)/20:4(5Z,8Z,11Z,14Z)) (PMID 22576368); TG(16:1(9Z)/18:3(9Z,12Z,15Z)/22:2(13Z,16Z)) (PMID 22576368); TG(16:1(9Z)/18:3(9Z,12Z,15Z)/22:4(7Z,10Z,13Z,16Z)) (PMID 22576368); TG(16:1(9Z)/18:3(9Z,12Z,15Z)/22:5(4Z,7Z,10Z,13Z,16Z)) (PMID 22576368); TG(16:1(9Z)/18:3(9Z,12Z,15Z)/18:3(9Z,12Z,15Z)) (PMID 22576368); TG(16:1(9Z)/18:3(9Z,12Z,15Z)/18:4(6Z,9Z,12Z,15Z)) (PMID 22576368); TG(16:1(9Z)/18:3(9Z,12Z,15Z)/20:4(8Z,11Z,14Z,17Z)) (PMID 22576368); TG(16:1(9Z)/18:3(9Z,12Z,15Z)/20:5(5Z,8Z,11Z,14Z,17Z)) (PMID 22576368); TG(16:1(9Z)/18:3(9Z,12Z,15Z)/22:5(7Z,10Z,13Z,16Z,19Z)) (PMID 22576368); TG(16:1(9Z)/18:3(9Z,12Z,15Z)/22:6(4Z,7Z,10Z,13Z,16Z,19Z)) (PMID 22576368); TG(16:1(9Z)/18:3(9Z,12Z,15Z)/O-18:0) (PMID 22576368); TG(16:1(9Z)/18:4(6Z,9Z,12Z,15Z)/16:1(9Z)) (PMID 22576368); TG(16:1(9Z)/18:4(6Z,9Z,12Z,15Z)/18:1(11Z)) (PMID 22576368); TG(16:1(9Z)/18:4(6Z,9Z,12Z,15Z)/18:1(9Z)) (PMID 22576368); TG(16:1(9Z)/18:4(6Z,9Z,12Z,15Z)/20:1(11Z)) (PMID 22576368); TG(16:1(9Z)/18:4(6Z,9Z,12Z,15Z)/20:3(5Z,8Z,11Z)) (PMID 22576368); TG(16:1(9Z)/18:4(6Z,9Z,12Z,15Z)/22:1(13Z)) (PMID 22576368); TG(16:1(9Z)/18:4(6Z,9Z,12Z,15Z)/24:1(15Z)) (PMID 22576368); TG(16:1(9Z)/18:4(6Z,9Z,12Z,15Z)/18:2(9Z,12Z)) (PMID 22576368); TG(16:1(9Z)/18:4(6Z,9Z,12Z,15Z)/18:3(6Z,9Z,12Z)) (PMID 22576368); TG(16:1(9Z)/18:4(6Z,9Z,12Z,15Z)/20:2n6) (PMID 22576368); TG(16:1(9Z)/18:4(6Z,9Z,12Z,15Z)/20:3n6) (PMID 22576368); TG(16:1(9Z)/18:4(6Z,9Z,12Z,15Z)/20:4(5Z,8Z,11Z,14Z)) (PMID 22576368); TG(16:1(9Z)/18:4(6Z,9Z,12Z,15Z)/22:2(13Z,16Z)) (PMID 22576368); TG(16:1(9Z)/18:4(6Z,9Z,12Z,15Z)/22:4(7Z,10Z,13Z,16Z)) (PMID 22576368); TG(16:1(9Z)/18:4(6Z,9Z,12Z,15Z)/22:5(4Z,7Z,10Z,13Z,16Z)) (PMID 22576368); TG(16:1(9Z)/18:4(6Z,9Z,12Z,15Z)/18:3(9Z,12Z,15Z)) (PMID 22576368); TG(16:1(9Z)/18:4(6Z,9Z,12Z,15Z)/18:4(6Z,9Z,12Z,15Z)) (PMID 22576368); TG(16:1(9Z)/18:4(6Z,9Z,12Z,15Z)/20:4(8Z,11Z,14Z,17Z)) (PMID 22576368); TG(16:1(9Z)/18:4(6Z,9Z,12Z,15Z)/20:5(5Z,8Z,11Z,14Z,17Z)) (PMID 22576368); TG(16:1(9Z)/18:4(6Z,9Z,12Z,15Z)/22:5(7Z,10Z,13Z,16Z,19Z)) (PMID 22576368); TG(16:1(9Z)/18:4(6Z,9Z,12Z,15Z)/22:6(4Z,7Z,10Z,13Z,16Z,19Z)) (PMID 22576368); TG(16:1(9Z)/18:4(6Z,9Z,12Z,15Z)/O-18:0) (PMID 22576368); TG(16:1(9Z)/20:4(8Z,11Z,14Z,17Z)/16:1(9Z)) (PMID 22576368); TG(16:1(9Z)/20:4(8Z,11Z,14Z,17Z)/18:1(11Z)) (PMID 22576368); TG(16:1(9Z)/20:4(8Z,11Z,14Z,17Z)/18:1(9Z)) (PMID 22576368); TG(16:1(9Z)/20:4(8Z,11Z,14Z,17Z)/20:1(11Z)) (PMID 22576368); TG(16:1(9Z)/20:4(8Z,11Z,14Z,17Z)/20:3(5Z,8Z,11Z)) (PMID 22576368); TG(16:1(9Z)/20:4(8Z,11Z,14Z,17Z)/22:1(13Z)) (PMID 22576368); TG(16:1(9Z)/20:4(8Z,11Z,14Z,17Z)/24:1(15Z)) (PMID 22576368); TG(16:1(9Z)/20:4(8Z,11Z,14Z,17Z)/18:2(9Z,12Z)) (PMID 22576368); TG(16:1(9Z)/20:4(8Z,11Z,14Z,17Z)/18:3(6Z,9Z,12Z)) (PMID 22576368); TG(16:1(9Z)/20:4(8Z,11Z,14Z,17Z)/20:2n6) (PMID 22576368); TG(16:1(9Z)/20:4(8Z,11Z,14Z,17Z)/20:3n6) (PMID 22576368); TG(16:1(9Z)/20:4(8Z,11Z,14Z,17Z)/20:4(5Z,8Z,11Z,14Z)) (PMID 22576368); TG(16:1(9Z)/20:4(8Z,11Z,14Z,17Z)/22:2(13Z,16Z)) (PMID 22576368); TG(16:1(9Z)/20:4(8Z,11Z,14Z,17Z)/22:4(7Z,10Z,13Z,16Z)) (PMID 22576368)